NP_bin_2_pep (JianfengLiu1/Biohydrogen_GEMs_iMeta): Glycine and Serine Metabolism
Organism: an organism or community that the file does not name
9 reactions and 10 genes.
The model file names no subsystems; reactions are grouped by the subsystem or pathway that their identifiers have in BiGG, VMH, KEGG or MetaCyc, so a group may be only a fragment of its pathway.

1. Glycerate kinase, EC 2.7.1.165, 2.7.1.31
   ATP + (R)-Glycerate => D-Glycerate 2-phosphate + ADP + H+  (cytosol)
   Genes: NP_bin_2_GM000548
   Rhea 27377, 27378; KEGG R08572; MetaNetX MNXR100329

2. Phosphoglycerate dehydrogenase, EC 1.1.1.95
   3-Phospho-D-glycerate + NAD+ => 3-Phosphohydroxypyruvate + H+ + NADH  (cytosol)
   Genes: NP_bin_2_GM000825 or NP_bin_2_GM001424
   Rhea 12641, 12642; KEGG R01513; MetaNetX MNXR102527

3. Phosphoserine transaminase, EC 2.6.1.52
   3-Phosphohydroxypyruvate + L-Glutamate => 2-Oxoglutarate + O-Phospho-L-serine  (cytosol)
   Genes: NP_bin_2_GM001423
   Rhea 14329, 14330; KEGG R04173; MetaNetX MNXR103225

4. Phosphoserine phosphatase (L-serine), EC 3.1.3.3
   H2O + O-Phospho-L-serine => Phosphate + L-Serine  (cytosol)
   Rhea http://identifiers.org/rhea/21208,http://identifiers.org/rhea/21209,http://identifiers.org/rhea/21210,http://identifiers.org/rhea/21211

5. Glycine hydroxymethyltransferase, reversible, EC 2.1.2.1
   L-Serine + 5,6,7,8-Tetrahydrofolate <=> Glycine + H2O + 5,10-Methylenetetrahydrofolate  (cytosol)
   Genes: NP_bin_2_GM000195
   Rhea 15481, 15482; KEGG R00945; MetaNetX MNXR100142

6. Glycine C-acetyltransferase, EC 2.3.1.29, 2.3.1.37
   Acetyl-CoA + Glycine <=> L-2-Amino-3-oxobutanoate + CoA  (cytosol)
   Genes: NP_bin_2_GM000658 or NP_bin_2_GM000996
   Rhea 20736, 20737; KEGG R00371; MetaNetX MNXR100313

7. L-serine deaminase, EC 4.3.1.15, 4.3.1.17, 4.3.1.19
   L-Serine => Ammonium + Pyruvate  (cytosol)
   Genes: NP_bin_2_GM000241 or NP_bin_2_GM000415
   Rhea 19169, 19170; KEGG R00220, R00223; MetaNetX MNXR104339

8. L-threonine dehydrogenase, EC 1.1.1.103
   NAD+ + L-Threonine => L-2-Amino-3-oxobutanoate + H+ + NADH  (cytosol)
   Genes: NP_bin_2_GM000309
   Rhea 13161, 13162; KEGG R01465; MetaNetX MNXR103402

9. Homoserine dehydrogenase  NADH   irreversible, EC 1.1.1.3
   L-Aspartate 4-semialdehyde + H+ + NADH <=> L-Homoserine + NAD+  (cytosol)
   Rhea http://identifiers.org/rhea/15757,http://identifiers.org/rhea/15758,http://identifiers.org/rhea/15759,http://identifiers.org/rhea/15760

Genes: NP_bin_2_GM000195, NP_bin_2_GM000658, NP_bin_2_GM000996, NP_bin_2_GM000548, NP_bin_2_GM000825, NP_bin_2_GM001424, NP_bin_2_GM001423, NP_bin_2_GM000241, NP_bin_2_GM000415, NP_bin_2_GM000309